Lipopolysaccharide biosynthesis in Escherichia coli 2788150
Subsystem of AGORA2 Escherichia coli 2788150, a genome-scale metabolic model of Escherichia coli 2788150, version 2.01. It holds 31 reactions and 31 genes.

1. Glucosyltransferase IV, reversible, EC 2.4.1.-
   phosphate + Sucrose <=> D-Fructose + D-Glucose 1-phosphate  (cytosol)
   Genes: WP_000810516.1
   MetaNetX MNXR79288

2. 3-deoxy-D-manno-octulosonic-acid 8-phosphate synthease, reversible, EC 2.5.1.55
   D-Arabinose 5-phosphate + H2O + Phosphoenolpyruvate <=> 3-Deoxy-D-manno-octulosonate 8-phosphate + phosphate  (cytosol)
   Genes: EC2788150_RS18485
   MetaNetX MNXR3176

3. 3-deoxy-manno-octulosonate-8-phosphatase, EC 3.1.3.45
   H2O + 3-Deoxy-D-manno-octulosonate 8-phosphate => 3-Deoxy-D-manno-2-octulosonate + phosphate  (cytosol)
   Genes: EC2788150_RS08600
   MetaNetX MNXR3175

4. 3-deoxy-manno-octulosonate cytidylyltransferase, EC 2.7.7.38
   CTP + 3-Deoxy-D-manno-2-octulosonate => CMP-3-deoxy-D-manno-octulosonate + Diphosphate  (cytosol)
   Genes: (EC2788150_RS20110 or WP_000011590.1) or (WP_000922446.1 or EC2788150_RS17645 or EC2788150_RS23950)
   MetaNetX MNXR69298

5. 3-deoxy-D-manno-octulosonic acid transferase, EC 2.4.99.13
   CMP-3-deoxy-D-manno-octulosonate + KDO-lipid IV(A) <=> CMP + H+ + KDO(2)-lipid IV(A)  (cytosol)
   MetaNetX MNXR3620

6. Endotoxin Synthesis (lauroyl transferase), EC 2.3.1.-
   Dodecanoyl-ACP (n-C12:0ACP) + KDO(2)-lipid IV(A) => acyl carrier protein + KDO(2)-lipid IV(A) with laurate  (cytosol)
   Genes: WP_001631624.1 or EC2788150_RS15535 or EC2788150_RS19500 or EC2788150_RS12935
   MetaNetX MNXR37169

7. Endotoxin Synthesis (myristoyl transferase), EC 2.3.1.-
   KDO(2)-lipid IV(A) with laurate + Myristoyl-ACP (n-C14:0ACP) => acyl carrier protein + KDO(2)-lipid (A)  (cytosol)
   MetaNetX MNXR26675

8. heptosyltransferase I (LPS core synthesis), EC 2.4.1.-
   ADP-L-glycero-D-manno-heptose + KDO(2)-lipid (A) => ADP + H+ + heptosyl-kdo2-lipidA  (cytosol)
   Genes: EC2788150_RS06605
   MetaNetX MNXR2941

9. heptosyltransferase II (LPS core synthesis), EC 2.4.1.-
   ADP-L-glycero-D-manno-heptose + heptosyl-kdo2-lipidA => ADP + H+ + heptosyl-heptosyl-kdo2-lipidA  (cytosol)
   Genes: EC2788150_RS06610
   MetaNetX MNXR2942

10. LPS heptose kinase I (LPS core synthesis), EC 2.7.1.166
   ATP + heptosyl-heptosyl-kdo2-lipidA => ADP + H+ + phospho-heptosyl-heptosyl-kdo2-lipidA  (cytosol)
   Genes: EC2788150_RS06570
   MetaNetX MNXR69227

11. heptosyltransferase III (LPS core synthesis), EC 2.4.1.-
   ADP-L-glycero-D-manno-heptose + phospho-heptosyl-heptosyl-kdo2-lipidA => ADP + H+ + heptosyl-phospho-heptosyl-heptosyl-kdo2-lipidA  (cytosol)
   Genes: EC2788150_RS06560
   MetaNetX MNXR83108

12. LPS heptose kinase II (LPS core synthesis), EC 2.7.1.167
   ATP + heptosyl-phospho-heptosyl-heptosyl-kdo2-lipidA => ADP + H+ + phospho-heptosyl-phospho-heptosyl-heptosyl-kdo2-lipidA  (cytosol)
   Genes: EC2788150_RS06585
   MetaNetX MNXR69228

13. 3-deoxy-D-manno-octulosonic acid transferase III (LPS core biosynthesis), EC 2.4.99.12
   CMP-3-deoxy-D-manno-octulosonate + phospho-heptosyl-phospho-heptosyl-heptosyl-kdo2-lipidA => CMP + H+ + kdo-phospho-heptosyl-phospho-heptosyl-heptosyl-kdo2-lipidA  (cytosol)
   MetaNetX MNXR69478

14. rhamnosyltransferase I (LPS core biosynthesis), EC 2.4.1.-
   dTDP-L-rhamnose + kdo-phospho-heptosyl-phospho-heptosyl-heptosyl-kdo2-lipidA => dTDP + H+ + inner core oligosaccharide lipid A (E coli)  (cytosol)
   MetaNetX MNXR94267

15. glucosyltransferase I (LPS core synthesis), EC 2.4.1.-
   inner core oligosaccharide lipid A (E coli) + UDPglucose => glucosyl-inner core oligosaccharide lipid A + H+ + UDP  (cytosol)
   Genes: EC2788150_RS06565
   MetaNetX MNXR94192

16. galactosyltransferase I (LPS core synthesis), EC 2.4.1.-
   glucosyl-inner core oligosaccharide lipid A + UDPglucose => galactosyl-glucosyl-inner core oligosaccharide lipid A + H+ + UDP  (cytosol)
   MetaNetX MNXR69104

17. glucosyltransferase II (LPS core synthesis), EC 2.4.1.-
   galactosyl-glucosyl-inner core oligosaccharide lipid A + UDPglucose => glucosyl-galactosyl-glucosyl-inner core oligosaccharide lipid A + H+ + UDP  (cytosol)
   MetaNetX MNXR69158

18. glucosyltransferase III (LPS core synthesis), EC 2.4.1.-
   glucosyl-galactosyl-glucosyl-inner core oligosaccharide lipid A + UDPglucose => glucosyl-glucosyl-galactosyl-glucosyl-inner core oligosaccharide lipid A + H+ + UDP  (cytosol)
   Genes: EC2788150_RS06590
   MetaNetX MNXR69159

19. heptosyltransferase IV (LPS core synthesis), EC 2.4.1.56
   ADP-L-glycero-D-manno-heptose + glucosyl-glucosyl-galactosyl-glucosyl-inner core oligosaccharide lipid A => ADP + core oligosaccharide lipid A + H+  (cytosol)
   MetaNetX MNXR83109

20. 3-deoxy-D-manno-octulosonic acid transferase, EC 2.4.99.12
   CMP-3-deoxy-D-manno-octulosonate + 2,3,23-Tetrakis(beta-hydroxymyristoyl)-D-glucosaminyl-1,6-beta-D-glucosamine 1,4-bisphosphate => CMP + H+ + KDO-lipid IV(A)  (cytosol)
   MetaNetX MNXR3619

21. sedoheptulose 7-phosphate isomerase (reversible), EC 5.3.1.-
   Sedoheptulose 7-phosphate <=> D-Glycero-D-manno-heptose 7-phosphate  (cytosol)
   MetaNetX MNXR19002

22. D-glycero-D-manno-heptose 7-phosphate kinase, EC 2.7.1.167, 2.7.7.70
   ATP + D-Glycero-D-manno-heptose 7-phosphate => ADP + D-Glycero-D-manno-heptose 1,7-bisphosphate + H+  (cytosol)
   MetaNetX MNXR58824

23. D-glycero-D-manno-heptose 1,7-bisphosphate phosphatase, EC 3.1.3.82, 3.1.3.83
   D-Glycero-D-manno-heptose 1,7-bisphosphate + H2O => D-Glycero-D-manno-heptose 1-phosphate + phosphate  (cytosol)
   Genes: EC2788150_RS23810 or WP_001721457.1
   MetaNetX MNXR2786

24. D-glycero-D-manno-hepose 1-phosphate adenyltransferase, EC 2.7.1.167, 2.7.7.70
   ATP + D-Glycero-D-manno-heptose 1-phosphate + H+ => ADP-D-glycero-D-manno-heptose + Diphosphate  (cytosol)
   MetaNetX MNXR74523

25. ADP-D-glycero-D-manno-heptose epimerase, EC 5.1.3.20
   ADP-D-glycero-D-manno-heptose => ADP-L-glycero-D-manno-heptose  (cytosol)
   Genes: EC2788150_RS06615 or WP_001722087.1
   MetaNetX MNXR74422

26. dTDP-4-dehydrorhamnose reductase, reversible, EC 1.1.1.133
   dTDP-4-dehydro-6-deoxy-L-mannose(2-) + H+ + NADPH <=> dTDP-L-rhamnose + NADP+  (cytosol)
   MetaNetX MNXR69950

27. UDP-3-O-acetylglucosamine deacetylase, EC 3.5.1.108
   H2O + UDP-3-O-(3-hydroxytetradecanoyl)-N-acetylglucosamine => Acetate + UDP-3-O-(3-hydroxytetradecanoyl)-D-glucosamine  (cytosol)
   Genes: EC2788150_RS24330 or WP_000595482.1
   MetaNetX MNXR56025

28. UDP-3-O-(3-hydroxymyristoyl)glucosamine acyltransferase, EC 2.3.1.191
   (R)-3-Hydroxytetradecanoyl-[acyl-carrier protein] + UDP-3-O-(3-hydroxytetradecanoyl)-D-glucosamine => acyl carrier protein + H+ + UDP-2,3-bis(3-hydroxytetradecanoyl)glucosamine  (cytosol)
   Genes: EC2788150_RS23930
   MetaNetX MNXR38093

29. Lipid A disaccaride synthase, EC 2.4.1.182
   2,3-Bis(3-hydroxytetradecanoyl)-beta-D-glucosaminyl 1-phosphate + UDP-2,3-bis(3-hydroxytetradecanoyl)glucosamine => H+ + Lipid A Disaccharide + UDP  (cytosol)
   Genes: EC2788150_RS23915 or WP_000139667.1
   MetaNetX MNXR55674

30. Tetraacyldisaccharide 4kinase, EC 2.7.1.130
   ATP + Lipid A Disaccharide => ADP + H+ + 2,3,23-Tetrakis(beta-hydroxymyristoyl)-D-glucosaminyl-1,6-beta-D-glucosamine 1,4-bisphosphate  (cytosol)
   Genes: EC2788150_RS20125 or WP_000570540.1
   MetaNetX MNXR5010

31. UDP-sugar hydrolase, EC 3.6.1.45
   H2O + UDP-2,3-bis(3-hydroxytetradecanoyl)glucosamine => 2 H+ + 2,3-Bis(3-hydroxytetradecanoyl)-beta-D-glucosaminyl 1-phosphate + UMP  (cytosol)
   Genes: EC2788150_RS22105
   MetaNetX MNXR5314

Genes: EC2788150_RS06615, WP_001722087.1, WP_001631624.1, EC2788150_RS15535, EC2788150_RS19500, EC2788150_RS12935, EC2788150_RS06565, EC2788150_RS06590, WP_000810516.1, EC2788150_RS23810, WP_001721457.1, EC2788150_RS06570, EC2788150_RS06585, EC2788150_RS06605, EC2788150_RS06610, EC2788150_RS06560, EC2788150_RS20110, WP_000011590.1, WP_000922446.1, EC2788150_RS17645, EC2788150_RS23950, EC2788150_RS08600, EC2788150_RS18485, EC2788150_RS23915, WP_000139667.1, EC2788150_RS20125, WP_000570540.1, EC2788150_RS23930, EC2788150_RS24330, WP_000595482.1, EC2788150_RS22105